# Degradation of aromatic compounds - Bacillus sp. B25(2016b)
KEGG pathway babz01220
Organism: Bacillus sp. B25(2016b) (Prokaryotes > Bacteria > Bacilli > Bacillus)
The steps and any description are KEGG's general ones. This genome's genes are matched to them by orthology.
Only part of this genome's gene assignments is listed here.
Class: Pathway map

Microorganisms are known to be capable of degrading diverse chemical substances including man-made chemicals in the environment that are mostly aromatic compounds. This diagram illustrates combination patterns of reaction modules for biodegradation of aromatic compounds, consisting of three main types of ring dihydroxylation modules, followed by meta- or ortho-cleavage modules, together with an optional preprocessing module for converting methyl group to carboxyl group on the aromatic ring.

## Reactions
- Catechol => 2-Hydroxymuconate semialdehyde. Catechol + Oxygen <=> 2-Hydroxymuconate semialdehyde (R00816, EC 1.13.11.2). Catalysed by catechol 2,3-dioxygenase: BAQ53_20320.
- 4-Methylcatechol => 2-Hydroxy-5-methyl-cis,cis-muconic semialdehyde. 4-Methylcatechol + Oxygen <=> 2-Hydroxy-5-methyl-cis,cis-muconic semialdehyde (R05295, EC 1.13.11.2). Catalysed by catechol 2,3-dioxygenase: BAQ53_20320.
- 2,3-Dihydroxytoluene => 2-Hydroxy-6-keto-2,4-heptadienoate. 2,3-Dihydroxytoluene + Oxygen <=> 2-Hydroxy-6-keto-2,4-heptadienoate (R04089, EC 1.13.11.2). Catalysed by catechol 2,3-dioxygenase: BAQ53_20320.
- 3-Vinylcatechol => 2-Hydroxy-6-oxoocta-2,4,7-trienoate. 3-Vinylcatechol + Oxygen <=> 2-Hydroxy-6-oxoocta-2,4,7-trienoate (R05404, EC 1.13.11.2). Catalysed by catechol 2,3-dioxygenase: BAQ53_20320.
